One subsystem of Model Exported from COBRA Toolbox (emilpaulitz/PCM), a genome-scale metabolic model of an organism or community that the file does not name: 8 reactions and 10 genes.

- alpha-Ketoglutarate, 2-Oxoglutarate + Glutamine + 2 H+, proton + 2 Reduced ferredoxin -> 2 Glutamate + 2 Oxidized ferredoxin in the chloroplast. L-glutamate:ferredoxin oxidoreductase (transaminating) (EC 1.4.7.1), encoded by EPI10_000437 or EPI10_026645 or lcl_SMMG02000007.1_prot_KAA3465242.1_2954 or lcl_SMMG02000009.1_prot_KAA3459926.1_285.
- H2O, water + NAD+ + Glutamate <-> NADH + Ammonia + alpha-Ketoglutarate, 2-Oxoglutarate + H+, proton in the chloroplast. L-glutamate:NAD+ oxidoreductase (deaminating) (EC 1.4.1.14, 1.4.1.2, 1.4.1.3), encoded by lcl_SMMG02000009.1_prot_KAA3459926.1_285. Imported from aragem model, gpr from Uniprot
- NADH + alpha-Ketoglutarate, 2-Oxoglutarate + Glutamine + H+, proton -> NAD+ + 2 Glutamate in the chloroplast. L-glutamate:NAD+ oxidoreductase (transaminating) (EC 1.4.1.14), encoded by lcl_SMMG02000009.1_prot_KAA3459926.1_285.
- NADPH + alpha-Ketoglutarate, 2-Oxoglutarate + Glutamine + H+, proton -> NADP+ + 2 Glutamate in the chloroplast. L-glutamate:NADP+ oxidoreductase (transaminating) (EC 1.4.1.13), encoded by lcl_SMMG02000009.1_prot_KAA3459926.1_285.
- Adenosine 5-triphosphate + Carbamate <-> Adenosine 5-diphosphate + H+, proton + Carbamoyl phosphate in the chloroplast. ATP:carbamate phosphotransferase (EC 6.3.5.5), encoded by EPI10_023842 or lcl_SMMG02000005.1_prot_KAA3473470.1_2760 or lcl_SMMG02000007.1_prot_KAA3467696.1_442.
- H+, proton + Bicarbonate <-> H2O, water + CO2, carbon dioxide in the chloroplast. carbonate hydro-lyase (carbon-dioxide-forming) (EC 4.2.1.1), encoded by EPI10_008594 or EPI10_018919.
- H2O, water + 2 Adenosine 5-triphosphate + CO2, carbon dioxide + Ammonia -> 2 Adenosine 5-diphosphate + Orthophosphate + 3 H+, proton + Carbamoyl phosphate in the chloroplast. carbon-dioxide:ammonia ligase (ADP-forming,carbamate-phosphorylating) (EC 6.3.4.16), encoded by lcl_SMMG02000007.1_prot_KAA3467696.1_442. Imported from aragem model, gpr from Uniprot
- H+, proton + Bicarbonate + Cyanate -> CO2, carbon dioxide + Carbamate in the chloroplast. carbamate hydro-lyase; (EC 4.2.1.104), encoded by Potri.010G068200. Evidence and GPR from Uniprot or BRENDA

Genes: EPI10_000437, EPI10_026645, lcl_SMMG02000007.1_prot_KAA3465242.1_2954, lcl_SMMG02000009.1_prot_KAA3459926.1_285, EPI10_023842, lcl_SMMG02000005.1_prot_KAA3473470.1_2760, lcl_SMMG02000007.1_prot_KAA3467696.1_442, EPI10_008594, EPI10_018919, Potri.010G068200

Subsystem: Nitrogen metabolism